AGORA 1.03 Rothia aeria F0474: CoA synthesis
Organism: Rothia aeria F0474
12 reactions and 11 genes.

- apoprotein + CoA → acyl carrier protein + H+ + adenosine 3,5-bismonophosphate(4-) in the cytosol. acyl-carrier protein synthase (EC 2.7.8.7), encoded by g.24422.CDS.1500.
- ATP + pantetheine ⇌ ADP + H+ + Pantetheine 4-phosphate in the cytosol. ATP:Pantothenate 4-Phosphotransferase, encoded by g.24422.CDS.1189.
- ATP + H+ + Pantetheine 4-phosphate → Dephospho-CoA + Diphosphate in the cytosol. Phosphopantetheine Adenylyltransferase (Ec 2.7.7.3), encoded by 1125724.3.peg.1000 or 1125724.3.peg.582.
- ATP + Dephospho-CoA → ADP + CoA + H+ in the cytosol. Dephospho Coenzyme A Kinase (EC 2.7.1.24), encoded by 1125724.3.peg.130.
- 2-Dehydropantoate ⇌ 3-methyl-2-oxobutanoate + formaldehyde in the cytosol. 2 dehydropantoate formaldehyde lyase 3 methyl 2 oxobutanoate forming, encoded by g.24422.CDS.1289.
- 3-methyl-2-oxobutanoate + H2O + 5,10-Methylenetetrahydrofolate → 2-Dehydropantoate + 5,6,7,8-Tetrahydrofolate in the cytosol. 3-methyl-2-oxobutanoate hydroxymethyltransferase (EC 2.1.2.11), encoded by 1125724.3.peg.1857.
- 2-Dehydropantoate + H+ + NADPH ⇌ NADP+ + (R)-Pantoate in the cytosol. 2 dehydropantoate 2 reductase, no gene assigned.
- beta-alanine + ATP + (R)-Pantoate → AMP + H+ + (R)-Pantothenate + Diphosphate in the cytosol. pantothenate synthase (EC 6.3.2.1), encoded by 1125724.3.peg.1495.
- ATP + (R)-Pantothenate → D-4-Phosphopantothenate + ADP + H+ in the cytosol. Pantothenate Kinase (EC 2.7.1.33), encoded by 1125724.3.peg.1721.
- D-4-Phosphopantothenate + ATP + L-cysteine → N-((R)-4-Phosphopantothenoyl)-L-cysteine + AMP + H+ + Diphosphate in the cytosol. Phosphopantothenate-Cysteine Ligase (EC 6.3.2, 6.3.2.5), encoded by 1125724.3.peg.270.
- N-((R)-4-Phosphopantothenoyl)-L-cysteine + H+ → CO2 + Pantetheine 4-phosphate in the cytosol. Phosphopantothenoylcysteine Decarboxylase (EC 4.1.1.36), encoded by 1125724.3.peg.270.
- D-4-Phosphopantothenate + CTP + L-cysteine → N-((R)-4-Phosphopantothenoyl)-L-cysteine + CMP + H+ + Diphosphate in the cytosol. (R)-4-Phosphopantothenate:L-Cysteine Ligase Ec:6.3.2.5, encoded by g.24422.CDS.17.

Genes: g.24422.CDS.1289, g.24422.CDS.1500, 1125724.3.peg.130, 1125724.3.peg.1857, 1125724.3.peg.1495, 1125724.3.peg.1721, 1125724.3.peg.270, 1125724.3.peg.1000, 1125724.3.peg.582, g.24422.CDS.1189, g.24422.CDS.17